One subsystem of Published model iIT341, a genome-scale metabolic model of Helicobacter pylori 26695: 1 reaction and 1 gene.
The model file names no subsystems; reactions are grouped by the subsystem or pathway that their identifiers have in BiGG, VMH, KEGG or MetaCyc, so a group may be only a fragment of its pathway.

1. dihydroorotic acid dehydrogenase (menaquinone 6), EC 1.3.3.1
   (S)-Dihydroorotate + Menaquinone 6 <=> Menaquinol 6 + Orotate  (cytosol)
   Genes: HP1011

Subsystem: UTP/CTP de novo Synthesis